Pathway: Biosynthesis of secondary metabolites - Citrobacter sp. TSA-1 (part 2 of 3)
KEGG pathway cib01110
Organism: Citrobacter sp. TSA-1 (Prokaryotes > Bacteria > Enterobacteria > Citrobacter)
The steps and any description are KEGG's general ones. This genome's genes are matched to them by orthology.

Leucine biosynthesis, 2-oxoisovalerate => 2-oxoisocaproate (module M00432, complete in this genome)
Step 2: alpha-Isopropylmalate <=> (2R,3S)-3-Isopropylmalate. alpha-Isopropylmalate <=> 2-Isopropylmaleate + H2O (R03968, EC 4.2.1.33). Catalysed by 3-isopropylmalate/(R)-2-methylmalate dehydratase large subunit: leuC (HF677_019550); 3-isopropylmalate/(R)-2-methylmalate dehydratase small subunit: leuD (HF677_019555). Then: (2R,3S)-3-Isopropylmalate <=> 2-Isopropylmaleate + H2O (R04001, EC 4.2.1.33). Catalysed by 3-isopropylmalate/(R)-2-methylmalate dehydratase large subunit: leuC; 3-isopropylmalate/(R)-2-methylmalate dehydratase small subunit: leuD.
Step 3: (2R,3S)-3-Isopropylmalate => 4-Methyl-2-oxopentanoate. (2R,3S)-3-Isopropylmalate + NAD+ <=> (2S)-2-Isopropyl-3-oxosuccinate + NADH + H+ (R04426, EC 1.1.1.85). Catalysed by 3-isopropylmalate dehydrogenase: leuB (HF677_019545). Then: 4-Methyl-2-oxopentanoate + CO2 <=> (2S)-2-Isopropyl-3-oxosuccinate (R01652). Non-enzymatic.

Phenylalanine biosynthesis, chorismate => phenylpyruvate => phenylalanine (module M00024, complete in this genome)
Step 1: Chorismate <=> Prephenate (R01715, EC 5.4.99.5). Catalysed by chorismate mutase / prephenate dehydratase: pheA (HF677_006060); chorismate mutase / prephenate dehydrogenase: tyrA (HF677_006055).
Step 2: Prephenate <=> Phenylpyruvate. Prephenate <=> Phenylpyruvate + H2O + CO2 (R01373, EC 4.2.1.51). Catalysed by chorismate mutase / prephenate dehydratase: pheA.
Step 3: Phenylpyruvate <=> L-Phenylalanine. L-Phenylalanine + 2-Oxoglutarate <=> Phenylpyruvate + L-Glutamate (R00694, EC 2.6.1.1, 2.6.1.57, 2.6.1.9). Catalysed by aspartate aminotransferase: aspC (HF677_015200); histidinol-phosphate aminotransferase: hisC; aromatic-amino-acid transaminase: tyrB (HF677_022015).

Cysteine biosynthesis, serine => cysteine (module M00021, complete in this genome)
Step 1: L-Serine <=> O-Acetyl-L-serine. L-Serine + Acetyl-CoA <=> O-Acetyl-L-serine + CoA (R00586, EC 2.3.1.30). Catalysed by serine O-acetyltransferase: cysE (HF677_000590).
Step 2: O-Acetyl-L-serine + Hydrogen sulfide <=> L-Cysteine. O-Acetyl-L-serine + Hydrogen sulfide <=> L-Cysteine + Acetate (R00897, EC 2.5.1.47). Catalysed by cysteine synthase: cysK (HF677_006930), HF677_017660.

C10-C20 isoprenoid biosynthesis, bacteria (module M00364, complete in this genome)
Step 1: Dimethylallyl diphosphate + Isopentenyl diphosphate <=> Geranyl diphosphate. Dimethylallyl diphosphate + Isopentenyl diphosphate <=> Diphosphate + Geranyl diphosphate (R01658, EC 2.5.1.1). Catalysed by farnesyl diphosphate synthase: ispA (HF677_017825).
Step 2: Geranyl diphosphate + Isopentenyl diphosphate <=> trans,trans-Farnesyl diphosphate. Geranyl diphosphate + Isopentenyl diphosphate <=> Diphosphate + trans,trans-Farnesyl diphosphate (R02003, EC 2.5.1.10). Catalysed by farnesyl diphosphate synthase: ispA.
Step 3: trans,trans-Farnesyl diphosphate + Isopentenyl diphosphate <=> Geranylgeranyl diphosphate. Reaction R02061. No gene is listed for this step.

Lysine biosynthesis, DAP aminotransferase pathway, aspartate => lysine (module M00527, partly present)
Step 1: L-Aspartate <=> 4-Phospho-L-aspartate. Reaction R00480 (lysC, thrA, metL), as in step 1 of module M00018.
Step 2: 4-Phospho-L-aspartate <=> L-Aspartate 4-semialdehyde. Reaction R02291 (asd), as in step 2 of module M00018.
Step 3: L-Aspartate 4-semialdehyde <=> (2S,4S)-4-Hydroxy-2,3,4,5-tetrahydrodipicolinate. L-Aspartate 4-semialdehyde + Pyruvate <=> (2S,4S)-4-Hydroxy-2,3,4,5-tetrahydrodipicolinate + H2O (R10147, EC 4.3.3.7). Catalysed by 4-hydroxy-tetrahydrodipicolinate synthase: dapA (HF677_006645).
Step 4: (2S,4S)-4-Hydroxy-2,3,4,5-tetrahydrodipicolinate <=> 2,3,4,5-Tetrahydrodipicolinate. 2,3,4,5-Tetrahydrodipicolinate + NAD+ + H2O <=> (2S,4S)-4-Hydroxy-2,3,4,5-tetrahydrodipicolinate + NADH + H+ (R04198, EC 1.17.1.8). Catalysed by 4-hydroxy-tetrahydrodipicolinate reductase: dapB (HF677_019760). Alternatively: 2,3,4,5-Tetrahydrodipicolinate + NADP+ + H2O <=> (2S,4S)-4-Hydroxy-2,3,4,5-tetrahydrodipicolinate + NADPH + H+ (R04199, EC 1.17.1.8). Catalysed by 4-hydroxy-tetrahydrodipicolinate reductase: dapB.
Step 5: 2,3,4,5-Tetrahydrodipicolinate <=> LL-2,6-Diaminoheptanedioate. Reaction R07613. No gene is listed for this step.
Step 6: LL-2,6-Diaminoheptanedioate <=> meso-2,6-Diaminoheptanedioate (R02735, EC 5.1.1.7). Catalysed by diaminopimelate epimerase: dapF (HF677_024480).
Step 7: meso-2,6-Diaminoheptanedioate <=> L-Lysine. meso-2,6-Diaminoheptanedioate <=> L-Lysine + CO2 (R00451, EC 4.1.1.20). Catalysed by diaminopimelate decarboxylase: lysA (HF677_004385).

Ornithine-ammonia cycle (module M00978, partly present)
Step 1: Ammonia <=> L-Glutamine. ATP + L-Glutamate + Ammonia <=> ADP + Orthophosphate + L-Glutamine (R00253, EC 6.3.1.2). Catalysed by glutamine synthetase: glnA (HF677_023020).
Step 2: L-Glutamine <=> Carbamoyl phosphate. 2 ATP + L-Glutamine + HCO3- + H2O <=> 2 ADP + Orthophosphate + L-Glutamate + Carbamoyl phosphate (R00575, EC 6.3.5.5). Catalysed by carbamoyl-phosphate synthase large subunit: carB (HF677_019750); carbamoyl-phosphate synthase small subunit: carA (HF677_019755).
Step 3: Carbamoyl phosphate <=> L-Citrulline. Carbamoyl phosphate + L-Ornithine <=> Orthophosphate + L-Citrulline (R01398, EC 2.1.3.3). Catalysed by ornithine carbamoyltransferase: argF (HF677_020615), argF (HF677_020635).
Step 4: L-Citrulline <=> N-(L-Arginino)succinate. ATP + L-Citrulline + L-Aspartate <=> AMP + Diphosphate + N-(L-Arginino)succinate (R01954, EC 6.3.4.5). Catalysed by argininosuccinate synthase: argG (HF677_002540).
Step 5: N-(L-Arginino)succinate <=> L-Arginine. N-(L-Arginino)succinate <=> Fumarate + L-Arginine (R01086, EC 4.3.2.1). Catalysed by argininosuccinate lyase: argH (HF677_006845), argH (HF677_022520).
Step 6: L-Arginine <=> CO2 + Ammonia. Reaction R13308. No gene is listed for this step.

Trehalose biosynthesis, D-glucose-1P => trehalose (module M00565, partly present)
Step 1: D-Glucose 1-phosphate <=> ADP-glucose. ATP + D-Glucose 1-phosphate <=> Diphosphate + ADP-glucose (R00948, EC 2.7.7.27). Catalysed by glucose-1-phosphate adenylyltransferase: glgC (HF677_001360).
Step 2: ADP-glucose <=> Amylose. ADP-glucose + Amylose <=> ADP + Amylose (R02421, EC 2.4.1.21). Catalysed by starch synthase: glgA (HF677_001365).
Step 3: Amylose <=> Starch (R02110, EC 2.4.1.18). Catalysed by 1,4-alpha-glucan branching enzyme: glgB (HF677_001350).
Step 4: Starch <=> Maltodextrin. Reaction R11261. No gene is listed for this step.
Step 5: Maltodextrin <=> 1-alpha-D-[(1->4)-alpha-D-Glucosyl](n-1)-alpha-D-glucopyranoside. Reaction R01824. No gene is listed for this step.
Step 6: 1-alpha-D-[(1->4)-alpha-D-Glucosyl](n-1)-alpha-D-glucopyranoside <=> alpha,alpha-Trehalose. Reaction R11256. No gene is listed for this step.

dTDP-L-Rha biosynthesis, Glc-1P => dTDP-L-Rha (module M00793, partly present)
Step 1: D-Glucose 1-phosphate <=> dTDP-glucose. dTTP + D-Glucose 1-phosphate <=> Diphosphate + dTDP-glucose (R02328, EC 2.7.7.24). Catalysed by glucose-1-phosphate thymidylyltransferase: rfbA (HF677_024385).
Step 2: dTDP-glucose <=> dTDP-4-oxo-6-deoxy-D-glucose. dTDP-glucose <=> dTDP-4-oxo-6-deoxy-D-glucose + H2O (R06513, EC 4.2.1.46). Catalysed by dTDP-glucose 4,6-dehydratase: rffG (HF677_024380).
Step 3: dTDP-4-oxo-6-deoxy-D-glucose <=> dTDP-4-dehydro-beta-L-rhamnose. Reaction R06514. No gene is listed for this step.
Step 4: dTDP-4-dehydro-beta-L-rhamnose <=> dTDP-L-rhamnose. Reaction R02777. No gene is listed for this step.

Further reactions
  3-Oxo-OPC8-CoA <=> OPC6-CoA. OPC6-CoA + Acetyl-CoA <=> CoA + 3-Oxo-OPC8-CoA (R07891, EC 2.3.1.16). Catalysed by acetyl-CoA acyltransferase: fadI (HF677_007210), fadA (HF677_024640).
  3-Oxo-OPC6-CoA <=> OPC4-CoA. OPC4-CoA + Acetyl-CoA <=> CoA + 3-Oxo-OPC6-CoA (R07895, EC 2.3.1.16). Catalysed by acetyl-CoA acyltransferase: fadI, fadA.
  3-Oxo-OPC4-CoA <=> (+)-7-Isojasmonic acid CoA. (+)-7-Isojasmonic acid CoA + Acetyl-CoA <=> CoA + 3-Oxo-OPC4-CoA (R07899, EC 2.3.1.16). Catalysed by acetyl-CoA acyltransferase: fadI, fadA.
  Acetyl-CoA <=> Acetoacetyl-CoA. 2 Acetyl-CoA <=> CoA + Acetoacetyl-CoA (R00238, EC 2.3.1.16, 2.3.1.9). Catalysed by acetyl-CoA C-acetyltransferase: HF677_004355, HF677_007930, HF677_011850; acetyl-CoA acyltransferase: fadI, fadA.
  trans-Anhydromevalonate 5-phosphate <=> Isopentenyl phosphate. trans-Anhydromevalonate 5-phosphate <=> Isopentenyl phosphate + CO2 (R12895, EC 4.1.1.126). Catalysed by flavin prenyltransferase: HF677_007575.
  2-Phosphoglycolate <=> Glycolate. 2-Phosphoglycolate + H2O <=> Glycolate + Orthophosphate (R01334, EC 3.1.3.18). Catalysed by phosphoglycolate phosphatase: gph (HF677_001560).
  Hydrogen peroxide <=> Oxygen. 2 Hydrogen peroxide <=> Oxygen + 2 H2O (R00009, EC 1.11.1.6). Catalysed by catalase: katE (HF677_013250).
  Glycine <=> L-Serine. 5,10-Methylenetetrahydrofolate + Glycine + H2O <=> Tetrahydrofolate + L-Serine (R00945, EC 2.1.2.1). Catalysed by glycine hydroxymethyltransferase: glyA (HF677_006300).
  Hydroxypyruvate <=> D-Glycerate. D-Glycerate + NAD+ <=> Hydroxypyruvate + NADH + H+ (R01388, EC 1.1.1.81). Catalysed by glyoxylate/hydroxypyruvate/2-ketogluconate reductase: ghrB (HF677_000810); glyoxylate/hydroxypyruvate reductase: ghrA (HF677_014795).
  Hydroxypyruvate <=> D-Glycerate. D-Glycerate + NADP+ <=> Hydroxypyruvate + NADPH + H+ (R01392, EC 1.1.1.79, 1.1.1.81). Catalysed by glyoxylate/hydroxypyruvate/2-ketogluconate reductase: ghrB; glyoxylate/hydroxypyruvate reductase: ghrA.
  Glycine <=> Ammonia. Glycine + Tetrahydrofolate + NAD+ <=> 5,10-Methylenetetrahydrofolate + Ammonia + CO2 + NADH + H+ (R01221, EC 1.4.1.27). Catalysed by glycine cleavage system P protein (glycine dehydrogenase): gcvP (HF677_004115); dihydrolipoyl dehydrogenase: lpdA (HF677_019335); glycine cleavage system T protein (aminomethyltransferase): gcvT (HF677_004105); glycine cleavage system H protein: gcvH (HF677_004110).
  3,4-Dihydroxy-L-phenylalanine <=> 4,5-seco-Dopa. 3,4-Dihydroxy-L-phenylalanine + Oxygen <=> 4,5-seco-Dopa (R08836, EC 1.13.11.-). Catalysed by 4,5-DOPA dioxygenase extradiol: ygiD (HF677_003255).
  D-Fructose 6-phosphate <=> D-Mannose 6-phosphate. D-Mannose 6-phosphate <=> D-Fructose 6-phosphate (R00772, EC 5.3.1.8). Catalysed by mannose-6-phosphate isomerase: manA (HF677_012290).
  D-Mannose 6-phosphate <=> D-Mannose 1-phosphate (R01818, EC 5.4.2.8). Catalysed by phosphomannomutase: HF677_002940, cpsG (HF677_009080), cpsG (HF677_009170).
  D-Mannose 1-phosphate <=> GDP-mannose. GTP + D-Mannose 1-phosphate <=> Diphosphate + GDP-mannose (R00885, EC 2.7.7.13). Catalysed by mannose-1-phosphate guanylyltransferase: cpsB (HF677_009075), HF677_009165.
  Anthraniloyl-CoA <=> 2-Methylquinolin-4-ol. Anthraniloyl-CoA + 2 Malonyl-CoA <=> 2-Methylquinolin-4-ol + 3 CO2 + 3 CoA (R12049, EC 2.3.1.-). Catalysed by acyl carrier protein: acpP (HF677_014505).
  Indoleglycerol phosphate <=> Indole. Indoleglycerol phosphate <=> Indole + D-Glyceraldehyde 3-phosphate (R02340, EC 4.2.1.20). Catalysed by tryptophan synthase alpha chain: trpA; tryptophan synthase beta chain: trpB.
  L-Methionine <=> S-Adenosyl-L-methionine. Orthophosphate + Diphosphate + S-Adenosyl-L-methionine <=> ATP + L-Methionine + H2O (R00177, EC 2.5.1.6). Catalysed by S-adenosylmethionine synthetase: metK (HF677_003930).
  Prephenate <=> L-Arogenate. Oxaloacetate + L-Arogenate <=> L-Aspartate + Prephenate (R01731, EC 2.6.1.57). Catalysed by aromatic-amino-acid transaminase: tyrB.
  L-Arogenate <=> L-Phenylalanine. L-Arogenate <=> L-Phenylalanine + H2O + CO2 (R00691, EC 4.2.1.51). Catalysed by chorismate mutase / prephenate dehydratase: pheA.
  L-Lysine <=> Cadaverine. L-Lysine <=> Cadaverine + CO2 (R00462, EC 4.1.1.18). Catalysed by lysine decarboxylase: ldcC (HF677_019010).
  L-Glutamate + L-Cysteine => gamma-L-Glutamyl-L-cysteine. ATP + L-Glutamate + L-Cysteine <=> ADP + Orthophosphate + gamma-L-Glutamyl-L-cysteine (R00894, EC 6.3.2.2). Catalysed by glutamate---cysteine ligase: gshA (HF677_005295).
  trans,trans-Farnesyl diphosphate <=> di-trans,poly-cis-Undecaprenyl diphosphate. trans,trans-Farnesyl diphosphate + 8 Isopentenyl diphosphate <=> di-trans,poly-cis-Undecaprenyl diphosphate + 8 Diphosphate (R06447, EC 2.5.1.31). Catalysed by undecaprenyl diphosphate synthase: ispU (HF677_019070).
  trans,trans-Farnesyl diphosphate <=> all-trans-Octaprenyl diphosphate. trans,trans-Farnesyl diphosphate + 5 Isopentenyl diphosphate <=> all-trans-Octaprenyl diphosphate + 5 Diphosphate (R09248, EC 2.5.1.90). Catalysed by octaprenyl-diphosphate synthase: ispB (HF677_002455).
  Acyl-carrier protein + Malonyl-CoA <=> Malonyl-[acyl-carrier protein]. Malonyl-CoA + Acyl-carrier protein <=> CoA + Malonyl-[acyl-carrier protein] (R01626, EC 2.3.1.39). Catalysed by [acyl-carrier-protein] S-malonyltransferase: fabD (HF677_014515).
  Acetyl-CoA <=> Malonyl-CoA. ATP + Acetyl-CoA + HCO3- <=> ADP + Orthophosphate + Malonyl-CoA (R00742, EC 6.4.1.2). Catalysed by acetyl-CoA carboxylase, biotin carboxylase subunit: accC (HF677_002140); acetyl-CoA carboxylase carboxyl transferase subunit alpha: accA (HF677_019015); acetyl-CoA carboxylase carboxyl transferase subunit beta: accD (HF677_007550); acetyl-CoA carboxylase biotin carboxyl carrier protein: accB (HF677_002145).
  Acetate <=> Acetyl-CoA. ATP + Acetate + CoA <=> AMP + Diphosphate + Acetyl-CoA (R00235, EC 6.2.1.1). Catalysed by acetyl-CoA synthetase: acs (HF677_021935).
  Propanoyl-CoA + Acetyl-CoA <=> 2-Methylacetoacetyl-CoA. Propanoyl-CoA + Acetyl-CoA <=> CoA + 2-Methylacetoacetyl-CoA (R00927, EC 2.3.1.16). Catalysed by acetyl-CoA acyltransferase: fadI, fadA.
  cis-beta-D-Glucosyl-2-hydroxycinnamate <=> cis-2-Hydroxycinnamate. cis-beta-D-Glucosyl-2-hydroxycinnamate + H2O <=> cis-2-Hydroxycinnamate + D-Glucose (R04998, EC 3.2.1.21). Catalysed by beta-glucosidase: bglX (HF677_008480).
  Acetaldehyde <=> Acetate. Acetaldehyde + NADP+ + H2O <=> Acetate + NADPH + H+ (R00711, EC 1.2.1.-). Catalysed by aldehyde dehydrogenase: aldB (HF677_000685).
  Malonyl-CoA <=> Dodecanoyl-[acyl-carrier protein]. Malonyl-CoA + Acetyl-CoA <=> Dodecanoyl-[acyl-carrier protein] (R11671). Catalysed by 3-oxoacyl-[acyl-carrier protein] reductase: fabG (HF677_014510), HF677_015535; enoyl-[acyl-carrier protein] reductase I: fabI (HF677_011075); [acyl-carrier-protein] S-malonyltransferase: fabD.
  L-Aspartate <=> Oxaloacetate. L-Aspartate + 2-Oxoglutarate <=> Oxaloacetate + L-Glutamate (R00355, EC 2.6.1.1). Catalysed by aspartate aminotransferase: aspC.
  Oxaloacetate <=> Phosphoenolpyruvate. ATP + Oxaloacetate <=> ADP + Phosphoenolpyruvate + CO2 (R00341, EC 4.1.1.49). Catalysed by phosphoenolpyruvate carboxykinase (ATP): pckA (HF677_001470).
  Phosphoenolpyruvate + Glycerone <=> Pyruvate + Glycerone phosphate (R01012, EC 2.7.1.121). Catalysed by phosphoenolpyruvate---glycerone phosphotransferase subunit DhaK: dhaK (HF677_010460).
  Pyruvate <=> Phosphoenolpyruvate. ATP + Pyruvate + H2O <=> AMP + Phosphoenolpyruvate + Orthophosphate (R00199, EC 2.7.9.2). Catalysed by pyruvate, water dikinase: ppsA (HF677_013045).
  Pyruvate <=> Phosphoenolpyruvate. ATP + Pyruvate <=> ADP + Phosphoenolpyruvate (R00200, EC 2.7.1.40). Catalysed by pyruvate kinase: pykF (HF677_012900), pyk (HF677_013795).
  Pyruvate <=> Acetyl-CoA. Pyruvate + CoA + NAD+ <=> Acetyl-CoA + CO2 + NADH + H+ (R00209, EC 1.2.1.104). Catalysed by pyruvate dehydrogenase E1 component: aceE (HF677_019345); dihydrolipoyl dehydrogenase: lpdA; pyruvate dehydrogenase E2 component (dihydrolipoyllysine-residue acetyltransferase): aceF (HF677_019340).
  Pyruvate <=> Acetyl-CoA. 2 Reduced ferredoxin + Acetyl-CoA + CO2 + 2 H+ <=> 2 Oxidized ferredoxin + Pyruvate + CoA (R01196, EC 1.2.7.1). Catalysed by pyruvate-ferredoxin/flavodoxin oxidoreductase: nifJ (HF677_011340).
  4-Coumarate <=> 4-Hydroxystyrene. 4-Coumarate <=> 4-Hydroxystyrene + CO2 (R02952, EC 4.1.1.102). Catalysed by flavin prenyltransferase: HF677_007575.
  Sinapyl alcohol <=> Syringyl lignin (R03919, EC 1.11.1.21). Catalysed by catalase-peroxidase: katG (HF677_022595).
  L-Tyrosine <=> 3-(4-Hydroxyphenyl)pyruvate. L-Tyrosine + 2-Oxoglutarate <=> 3-(4-Hydroxyphenyl)pyruvate + L-Glutamate (R00734, EC 2.6.1.1, 2.6.1.57, 2.6.1.9). Catalysed by aspartate aminotransferase: aspC; histidinol-phosphate aminotransferase: hisC; aromatic-amino-acid transaminase: tyrB.
  Coniferyl alcohol <=> Guaiacyl lignin (R02596, EC 1.11.1.21). Catalysed by catalase-peroxidase: katG.
  4-Coumaryl alcohol <=> p-Hydroxyphenyl lignin (R04007, EC 1.11.1.21). Catalysed by catalase-peroxidase: katG.
  Dimethylallyl diphosphate <=> tRNA containing 6-isopentenyladenosine. Dimethylallyl diphosphate + tRNA adenine <=> Diphosphate + tRNA containing 6-isopentenyladenosine (R01122, EC 2.5.1.75). Catalysed by tRNA dimethylallyltransferase: miaA (HF677_021085).
  Dimethylallyl diphosphate <=> 1-Hydroxy-2-methyl-2-butenyl 4-diphosphate. Dimethylallyl diphosphate + 2 Oxidized ferredoxin + H2O <=> 1-Hydroxy-2-methyl-2-butenyl 4-diphosphate + 2 Reduced ferredoxin + 2 H+ (R08210, EC 1.17.7.4). Catalysed by 4-hydroxy-3-methylbut-2-en-1-yl diphosphate reductase: ispH.
  Menaquinone <=> Menaquinol. Menaquinone + H+ + NADH <=> Menaquinol + NAD+ (R02964, EC 1.6.5.2). Catalysed by NAD(P)H dehydrogenase (quinone): wrbA (HF677_014860); NAD(P)H dehydrogenase (quinone): HF677_020905.
  Isochorismate <=> (2S,3S)-2,3-Dihydro-2,3-dihydroxybenzoate. Isochorismate + H2O <=> (2S,3S)-2,3-Dihydro-2,3-dihydroxybenzoate + Pyruvate (R03037, EC 3.3.2.1). Catalysed by bifunctional isochorismate lyase / aryl carrier protein: HF677_016900.
  (2S,3S)-2,3-Dihydro-2,3-dihydroxybenzoate <=> 2,3-Dihydroxybenzoate. (2S,3S)-2,3-Dihydro-2,3-dihydroxybenzoate + NAD+ <=> 2,3-Dihydroxybenzoate + NADH + H+ (R01505, EC 1.3.1.28). Catalysed by 2,3-dihydro-2,3-dihydroxybenzoate dehydrogenase: dhbA (HF677_016895).
  2,3-Dihydroxybenzoate <=> Enterochelin. 6 ATP + 3 2,3-Dihydroxybenzoate + 3 L-Serine <=> Enterochelin + 6 AMP + 6 Diphosphate (R07644, EC 6.3.2.14). Catalysed by bifunctional isochorismate lyase / aryl carrier protein: HF677_016900; enterobactin synthetase component D / holo-[acyl-carrier protein] synthase: entD (HF677_016965); 2,3-dihydroxybenzoate---[aryl-carrier protein] ligase: entE (HF677_016905); L-serine---[L-seryl-carrier protein] ligase: entF (HF677_016945).
  Phylloquinol <=> Phylloquinone. Phylloquinone + NADH + H+ <=> Phylloquinol + NAD+ (R03816, EC 1.6.5.2). Catalysed by NAD(P)H dehydrogenase (quinone): wrbA; NAD(P)H dehydrogenase (quinone): HF677_020905.
  L-Valine <=> 3-Methyl-2-oxobutanoic acid. L-Valine + Pyruvate <=> 3-Methyl-2-oxobutanoic acid + L-Alanine (R01215, EC 2.6.1.66). Catalysed by valine--pyruvate aminotransferase: avtA (HF677_000715); alanine-synthesizing transaminase: alaA (HF677_007680).
  2-Oxoglutarate <=> Succinyl-CoA. 2-Oxoglutarate + CoA + NAD+ <=> Succinyl-CoA + CO2 + NADH + H+ (R08549, EC 1.2.1.105). Catalysed by 2-oxoglutarate dehydrogenase E1 component: sucA (HF677_016295); dihydrolipoyl dehydrogenase: lpdA; 2-oxoglutarate dehydrogenase E2 component (dihydrolipoamide succinyltransferase): odhB (HF677_016290).
  L-Glutamate <=> 2-Oxoglutarate. 2 L-Glutamate + NADP+ <=> L-Glutamine + 2-Oxoglutarate + NADPH + H+ (R00114, EC 1.4.1.13). Catalysed by glutamate synthase (NADPH) large chain: gltB (HF677_002335); glutamate synthase (NADPH) small chain: HF677_002330.
  L-Glutamate <=> L-Glutamyl 5-phosphate. ATP + L-Glutamate <=> ADP + L-Glutamyl 5-phosphate (R00239, EC 2.7.2.11). Catalysed by glutamate 5-kinase: proB (HF677_018490).
  L-Glutamate <=> N-Acetyl-L-glutamate. Acetyl-CoA + L-Glutamate <=> CoA + N-Acetyl-L-glutamate (R00259, EC 2.3.1.1). Catalysed by amino-acid N-acetyltransferase: argA (HF677_004490).
  N-Acetyl-L-glutamate <=> N-Acetyl-L-glutamate 5-phosphate. ATP + N-Acetyl-L-glutamate <=> ADP + N-Acetyl-L-glutamate 5-phosphate (R02649, EC 2.7.2.8). Catalysed by acetylglutamate kinase: argB (HF677_022525).
  L-Glutamate + L-Aspartate 4-semialdehyde <=> 2-Oxoglutarate + L-2,4-Diaminobutanoate (R06977, EC 2.6.1.76). Catalysed by diaminobutyrate-2-oxoglutarate transaminase: HF677_010650.
  Links L-2,4-Diaminobutanoate and 1,3-Diaminopropane. L-2,4-Diaminobutanoate <=> 1,3-Diaminopropane + CO2 (R07650, EC 4.1.1.86). Catalysed by L-2,4-diaminobutyrate decarboxylase: HF677_010655.
  Uroporphyrinogen I <=> Coproporphyrinogen I. Uroporphyrinogen I <=> Coproporphyrinogen I + 4 CO2 (R04972, EC 4.1.1.37). Catalysed by uroporphyrinogen decarboxylase: hemE.
  Heme <=> Heme O. Heme + H2O + trans,trans-Farnesyl diphosphate <=> Heme O + Diphosphate (R07411, EC 2.5.1.141). Catalysed by heme o synthase: cyoE (HF677_017755).
  3-Phospho-D-glycerate <=> 3-Phospho-D-glyceroyl phosphate. ATP + 3-Phospho-D-glycerate <=> ADP + 3-Phospho-D-glyceroyl phosphate (R01512, EC 2.7.2.3). Catalysed by phosphoglycerate kinase: pgk (HF677_004000).
  3-Phospho-D-glycerate <=> 3-Phosphonooxypyruvate. 3-Phospho-D-glycerate + NAD+ <=> 3-Phosphonooxypyruvate + NADH + H+ (R01513, EC 1.1.1.95). Catalysed by D-3-phosphoglycerate dehydrogenase / 2-oxoglutarate reductase: serA (HF677_004065).
  L-Serine <=> Pyruvate. L-Serine <=> Pyruvate + Ammonia (R00220, EC 4.3.1.17, 4.3.1.19). Catalysed by L-serine dehydratase: tdcG (HF677_002805), HF677_004615, sdaA (HF677_010245); threonine dehydratase: tdcB (HF677_002780), ilvA (HF677_024305).
  L-Serine <=> O-Phospho-L-serine. O-Phospho-L-serine + H2O <=> L-Serine + Orthophosphate (R00582, EC 3.1.3.3). Catalysed by phosphoserine phosphatase: serB (HF677_020035).
  O-Phospho-L-serine <=> 3-Phosphonooxypyruvate. O-Phospho-L-serine + 2-Oxoglutarate <=> 3-Phosphonooxypyruvate + L-Glutamate (R04173, EC 2.6.1.52). Catalysed by phosphoserine aminotransferase: serC (HF677_015300).
  L-Cystathionine <=> L-Homocysteine. L-Cystathionine + H2O <=> L-Homocysteine + Ammonia + Pyruvate (R01286, EC 4.4.1.13). Catalysed by cysteine-S-conjugate beta-lyase: metC (HF677_003375), metC (HF677_020295); cysteine-S-conjugate beta-lyase: HF677_005580, HF677_012310.
  L-Homocysteine <=> L-Methionine. 5-Methyltetrahydrofolate + L-Homocysteine <=> Tetrahydrofolate + L-Methionine (R00946, EC 2.1.1.13). Catalysed by 5-methyltetrahydrofolate--homocysteine methyltransferase: metH (HF677_022220).
  2-(2'-Methylthio)ethylmalic acid <=> 3-(2'-Methylthio)ethylmalic acid (R08620, EC 4.2.1.170). Catalysed by 3-isopropylmalate/(R)-2-methylmalate dehydratase large subunit: leuC.
  2-Oxo-5-methylthiopentanoic acid <=> Homomethionine. 2-Oxo-5-methylthiopentanoic acid + L-Amino acid <=> Homomethionine + 2-Oxo acid (R08622, EC 2.6.1.-). Catalysed by branched-chain amino acid aminotransferase: HF677_024295.
  L-Homocysteine <=> L-Methionine. 5-Methyltetrahydropteroyltri-L-glutamate + L-Homocysteine <=> Tetrahydropteroyltri-L-glutamate + L-Methionine (R04405, EC 2.1.1.14). Catalysed by 5-methyltetrahydropteroyltriglutamate--homocysteine methyltransferase: metE (HF677_024560).
  L-Homocysteine <=> L-Methionine. S-Methyl-L-methionine + L-Homocysteine <=> 2 L-Methionine (R11063, EC 2.1.1.10). Catalysed by homocysteine S-methyltransferase: mmuM (HF677_018155).
  D-Glycerate <=> 2-Phospho-D-glycerate. D-Glycerate + ATP <=> 2-Phospho-D-glycerate + ADP (R08572, EC 2.7.1.165). Catalysed by glycerate 2-kinase: garK (HF677_002755), HF677_004670.
  2-Phospho-D-glycerate <=> Phosphoenolpyruvate. 2-Phospho-D-glycerate <=> Phosphoenolpyruvate + H2O (R00658, EC 4.2.1.11). Catalysed by enolase 1/2/3: eno (HF677_004700).
  2-Phospho-D-glycerate <=> 3-Phospho-D-glycerate (R01518, EC 5.4.2.11, 5.4.2.12). Catalysed by 2,3-bisphosphoglycerate-dependent phosphoglycerate mutase: gpmA (HF677_016050); 2,3-bisphosphoglycerate-independent phosphoglycerate mutase: gpmM (HF677_000565); 2,3-bisphosphoglycerate-dependent phosphoglycerate mutase: gpmB (HF677_020000).
  Ammonia <=> Carbamoyl phosphate. ATP + Ammonia + HCO3- <=> ADP + Carbamoyl phosphate + H2O (R00150, EC 2.7.2.2). Catalysed by carbamate kinase: HF677_004320, arcC (HF677_020630).
  Ammonia <=> L-Glutamine. L-Glutamine + H2O <=> L-Glutamate + Ammonia (R00256, EC 3.5.1.2, 6.3.5.5). Catalysed by glutaminase: glsB (HF677_011965), glsA (HF677_016195); carbamoyl-phosphate synthase large subunit: carB; carbamoyl-phosphate synthase small subunit: carA.
  L-Proline <=> (S)-1-Pyrroline-5-carboxylate. L-Proline + NAD+ <=> (S)-1-Pyrroline-5-carboxylate + NADH + H+ (R01248, EC 1.5.1.2). Catalysed by pyrroline-5-carboxylate reductase: proC (HF677_018030).
  L-Proline <=> (S)-1-Pyrroline-5-carboxylate. L-Proline + NADP+ <=> (S)-1-Pyrroline-5-carboxylate + NADPH + H+ (R01251, EC 1.5.1.2). Catalysed by pyrroline-5-carboxylate reductase: proC.
  L-Proline <=> (S)-1-Pyrroline-5-carboxylate. L-Proline + Quinone <=> (S)-1-Pyrroline-5-carboxylate + Hydroquinone (R01253, EC 1.5.5.2). Catalysed by RHH-type transcriptional regulator, proline utilization regulon repressor / proline dehydrogenase / delta 1-pyrroline-5-carboxylate dehydrogenase: putA (HF677_014835).
  ATP + Glycerol <=> ADP + sn-Glycerol 3-phosphate (R00847, EC 2.7.1.30). Catalysed by glycerol kinase: HF677_001090, HF677_017010, glpK (HF677_022700).
  Links Glycerol and Glycerone. Glycerol + NAD+ <=> Glycerone + NADH + H+ (R01034, EC 1.1.1.6). Catalysed by glycerol dehydrogenase: HF677_003035, HF677_022590.
  Phosphatidate <=> CDP-diacylglycerol. CDP-diacylglycerol + H2O <=> CMP + Phosphatidate (R01797, EC 3.6.1.26). Catalysed by CDP-diacylglycerol pyrophosphatase: HF677_022735.
  CDP-diacylglycerol <=> Phosphatidylserine. CDP-diacylglycerol + L-Serine <=> CMP + Phosphatidylserine (R01800, EC 2.7.8.8). Catalysed by CDP-diacylglycerol---serine O-phosphatidyltransferase: pssA (HF677_006125).
  Phosphatidylserine <=> Phosphatidylethanolamine. Phosphatidylserine <=> Phosphatidylethanolamine + CO2 (R02055, EC 4.1.1.65). Catalysed by phosphatidylserine decarboxylase: psd (HF677_021140).
  Phosphatidate <=> CDP-diacylglycerol. CTP + Phosphatidate <=> Diphosphate + CDP-diacylglycerol (R01799, EC 2.7.7.41). Catalysed by phosphatidate cytidylyltransferase: cdsA (HF677_019065), HF677_023865.
  Phosphatidate <=> 1-Acyl-sn-glycerol 3-phosphate. Phosphatidate + CoA <=> 1-Acyl-sn-glycerol 3-phosphate + Acyl-CoA (R02241, EC 2.3.1.51). Catalysed by 1-acyl-sn-glycerol-3-phosphate acyltransferase: plsC (HF677_003330).
  1,2-Diacyl-sn-glycerol <=> Phosphatidate. ATP + 1,2-Diacyl-sn-glycerol <=> ADP + Phosphatidate (R02240, EC 2.7.1.107). Catalysed by diacylglycerol kinase (ATP): HF677_022070.
  Phosphatidylcholine <=> (9Z,12Z,15Z)-Octadecatrienoic acid. Phosphatidylcholine + H2O <=> 1-Acyl-sn-glycero-3-phosphocholine + (9Z,12Z,15Z)-Octadecatrienoic acid (R07859, EC 3.1.1.4). Catalysed by phospholipase A1/A2: pldA (HF677_024520).
  Phosphatidylcholine <=> (9Z,12Z,15Z)-Octadecatrienoic acid. Phosphatidylcholine + H2O <=> 2-Acyl-sn-glycero-3-phosphocholine + (9Z,12Z,15Z)-Octadecatrienoic acid (R07860, EC 3.1.1.32). Catalysed by phospholipase A1/A2: pldA.
  ADP <=> ATP. ATP + NDP <=> ADP + Nucleoside triphosphate (R00331, EC 2.7.4.6). Catalysed by nucleoside-diphosphate kinase: ndk (HF677_006480).
  L-Glutamate 5-semialdehyde <=> L-Glutamyl 5-phosphate. L-Glutamate 5-semialdehyde + Orthophosphate + NADP+ <=> L-Glutamyl 5-phosphate + NADPH + H+ (R03313, EC 1.2.1.41). Catalysed by glutamate-5-semialdehyde dehydrogenase: proA (HF677_018485).
  N-Acetyl-L-glutamate 5-semialdehyde <=> N-Acetyl-L-glutamate 5-phosphate. N-Acetyl-L-glutamate 5-semialdehyde + Orthophosphate + NADP+ <=> N-Acetyl-L-glutamate 5-phosphate + NADPH + H+ (R03443, EC 1.2.1.38). Catalysed by N-acetyl-gamma-glutamyl-phosphate reductase: argC (HF677_022530).
